Cardiolipin Biosynthesis CL(10:0(3-OH)/10:0/10:0(3-OH)/10:0) (SMP0676829)

Organism: Shewanella denitrificans (strain OS217 / ATCC BAA-1090 / DSM 15013)
Category: Metabolite Pathway / Metabolic
Propagated by homology from SMP0641342

Summary
Phospholipids are membrane components in E. coli. The major phospholipids of E. coli are phosphatidylethanolamine, phosphatidylglycerol, and cardiolipin. All phospholipids contain sn-glycerol-3-phosphate esterified with fatty acids at the sn-1 and sn-2 positions. The reaction starts from a glycerone phosphate (dihydroxyacetone phosphate) produced in glycolysis. The glycerone phosphate is transformed into an sn-glycerol 3-phosphate (glycerol 3 phosphate) by NADPH-driven glycerol-3-phosphate dehydrogenase. sn-Glycerol 3-phosphate is transformed to a 1-acyl-sn-glycerol 3-phosphate (lysophosphatidic acid). This can be achieved by an sn-glycerol-3-phosphate acyltransferase that interacts either with a long-chain acyl-CoA or with an acyl-[acp]. The 1-acyl-sn-glycerol 3-phosphate is transformed into a 1,2-diacyl-sn-glycerol 3-phosphate (phosphatidic acid) through a 1-acylglycerol-3-phosphate O-acyltransferase. This compound is then converted into a CPD-diacylglycerol through a CTP phosphatidate cytididyltransferase. CPD-diacylglycerol can be transformed either into an L-1-phosphatidylserine or an L-1-phosphatidylglycerol-phosphate through a phosphatidylserine synthase or a phosphatidylglycerophosphate synthase, respectively. The L-1-phosphatidylserine transforms into L-1-phosphatidylethanolamine through a phosphatidylserine decarboxylase. On the other hand, L-1-phosphatidylglycerol-phosphate gets transformed into an L-1-phosphatidyl-glycerol through a phosphatidylglycerophosphatase. These 2 products combine to produce a cardiolipin and an ethanolamine. The L-1 phosphatidyl-glycerol can also interact with cardiolipin synthase resulting in a glycerol and a cardiolipin.